One subsystem of Path2Models BMID000000140420, a genome-scale metabolic model of Hirschia baltica (strain ATCC 49814 / DSM 5838 / IFAM 1418): 2 reactions and 4 genes.
The model assigns no subsystems; reactions are grouped by the KEGG pathway of their KEGG reaction, so a group may be only a fragment of its pathway. Arrows are two-way because the pipeline did not curate directions.

reaction | equation | compartment | EC | gene rule | PMID
L-tyrosine:2-oxoglutarate aminotransferase | 2-oxoglutarate + L-tyrosine zwitterion <-> 3-(4-hydroxyphenyl)pyruvate + L-glutamate | intracellular | 2.6.1.1, 2.6.1.5, 2.6.1.57, 2.6.1.9 | Hbal_1093 or Hbal_2660 or Hbal_0227 | -
Prephenate:NAD+ oxidoreductase(decarboxylating) | prephenate + NAD(+) <-> NADH(2-) + CO(2) + 3-(4-hydroxyphenyl)pyruvate | intracellular | 1.3.1.12, 1.3.1.43, 1.3.1.52 | Hbal_0228 | -

Genes: Hbal_1093, Hbal_2660, Hbal_0227, Hbal_0228

Subsystem: Novobiocin biosynthesis